One subsystem of AGORA2 Streptococcus agalactiae GB00002, a genome-scale metabolic model of Streptococcus agalactiae GB00002, version 2.01: 16 reactions and 12 genes.

1. S-Adenosyl-L-methionine:zymosterol C-methyltransferase
   S-Adenosyl-L-methionine + zymosterol ⇌ S-Adenosyl-L-homocysteine + Fecosterol + H+  (cytosol)
   Genes: WP_000158597.1 or SAG0300_RS119435

2. S-Adenosyl-L-methionine: Cycloartenol Methyltransferase
   S-Adenosyl-L-methionine + Cycloartenol ⇌ 24-Methylenecycloartanol + S-Adenosyl-L-homocysteine + H+  (cytosol)
   Genes: SAG0300_RS119435 or WP_000158597.1

3. S-Adenosyl-L-methionine:5,7,4-trihydroxyflavone 4-O-methyltransferase
   S-Adenosyl-L-methionine + Apigenin ⇌ Acacetin + S-Adenosyl-L-homocysteine + H+  (cytosol)
   Genes: WP_000244918.1 or SAG0300_RS116350

4. hydroxycinnamoyl-CoA:anthocyanidin 3,5-diglucoside 5-O-glucoside-6-O-hydroxycinnamoyltransferase
   Caffeoyl-CoA + Pelargonidin 3,5-di-beta-D-glucoside ⇌ CoA + H+ + Pelargonidin 3-glucoside 5-caffeoylglucoside  (cytosol)
   Genes: SAG0300_RS110660

5. hydroxycinnamoyl-CoA:anthocyanidin 3,5-diglucoside 5-O-glucoside-6-O-hydroxycinnamoyltransferase
   Caffeoyl-CoA + Delphinidin 3,5-diglucoside ⇌ CoA + Delphinidin 3-glucoside 5-caffoyl-glucoside + H+  (cytosol)
   Genes: SAG0300_RS110660

6. hydroxycinnamoyl-CoA:anthocyanidin 3,5-diglucoside 5-O-glucoside-6-O-hydroxycinnamoyltransferase
   4-coumaroyl-CoA(4-) + Pelargonidin 3,5-di-beta-D-glucoside ⇌ Pelargonidin 3-O-beta-D-glucoside 5-O-(6-coumaroyl-beta-D-glucoside) + CoA  (cytosol)
   Genes: SAG0300_RS110660

7. hydroxycinnamoyl-CoA:anthocyanidin 3,5-diglucoside 5-O-glucoside-6-O-hydroxycinnamoyltransferase
   4-coumaroyl-CoA(4-) + Delphinidin 3,5-diglucoside ⇌ Delphinidin 3-O-beta-D-glucoside 5-O-(6-coumaroyl-beta-D-glucoside) + CoA  (cytosol)
   Genes: SAG0300_RS110660

8. hydroxycinnamoyl-CoA:anthocyanidin 3,5-diglucoside 5-O-glucoside-6-O-hydroxycinnamoyltransferase
   Caffeoyl-CoA + Cyanin ⇌ Cyanidin 3-glucoside 5-caffeoylglucoside + CoA + H+  (cytosol)
   Genes: SAG0300_RS110660

9. hydroxycinnamoyl-CoA:anthocyanidin 3,5-diglucoside 5-O-glucoside-6-O-hydroxycinnamoyltransferase
   4-coumaroyl-CoA(4-) + Cyanin ⇌ Cyanidin 3-O-beta-D-glucoside 5-O-(6-coumaroyl-beta-D-glucoside) + CoA  (cytosol)
   Genes: SAG0300_RS110660

10. (R)-mandelate:NAD+ 2-oxidoreductase
   NAD+ + (R)-Mandelate ⇌ Benzoylformate + H+ + NADH  (cytosol)
   Genes: SAG0300_RS114010 or WP_000542452.1

11. (R)-(+)-Citronellal:NAD+ Oxidoreductase
   H2O + NAD+ + (R)-(+)-Citronellal ⇌ Citronellate + 2 H+ + NADH  (cytosol)
   Genes: SAG0300_RS114010 or WP_000542452.1

12. (S)-(-)-Citronellal:NAD+ Oxidoreductase
   H2O + NAD+ + (S)-3,7-Dimethyloct-6-enal ⇌ Citronellate + 2 H+ + NADH  (cytosol)
   Genes: SAG0300_RS114010 or WP_000542452.1

13. thiomorpholine-3-carboxylate:NADP+ 5,6-oxidoreductase
   NADP+ + Thiomorpholine 3-carboxylate ⇌ 3,4-Dehydrothiomorpholine-3-carboxylate + H+ + NADPH  (cytosol)
   Genes: QOR44_RS05410 or QOR44_RS05405

14. thiomorpholine-3-carboxylate:NAD+ 5,6-oxidoreductase
   NAD+ + Thiomorpholine 3-carboxylate ⇌ 3,4-Dehydrothiomorpholine-3-carboxylate + H+ + NADH  (cytosol)
   Genes: QOR44_RS05410 or QOR44_RS05405

15. violaxanthin-neoxanthin isomerase (epoxide-opening)
   Violaxanthin ⇌ Neoxanthin  (cytosol)
   Genes: WP_000049271.1 or SAG0300_RS115335 or WP_000675284.1

16. violaxanthin-neoxanthin isomerase (epoxide-opening)
   9-cis-Neoxanthin ⇌ 9-cis-Violaxanthin  (cytosol)
   Genes: WP_000675284.1 or SAG0300_RS115335 or WP_000049271.1

Genes: WP_000158597.1, SAG0300_RS119435, SAG0300_RS110660, SAG0300_RS114010, WP_000542452.1, WP_000244918.1, SAG0300_RS116350, QOR44_RS05410, QOR44_RS05405, WP_000049271.1, SAG0300_RS115335, WP_000675284.1

Subsystem: Flavonoid, isoflavonoid, and polyphenol metabolism